Amino acids and related molecules in an organism or community that the file does not name
Subsystem of GCF_964252155.1 (pascalaldo/bigg_models_data), a genome-scale metabolic model of an organism or community that the file does not name. It holds 7 reactions and 7 genes.
The model file names no subsystems; reactions are grouped by the subsystem or pathway that their identifiers have in BiGG, VMH, KEGG or MetaCyc, so a group may be only a fragment of its pathway.

1. D alanyl aminopeptidase (DAAOP), EC 3.4.13.22
   D-Alanyl-D-alanine + H2O => 2 D-Alanine  (extracellular space)
   Genes: CLOINNGCF_964252155_06700

2. Imidazole glycerol 3 phosphate synthase (IG3PS_1), EC 2.4.2.-, 4.1.3.-
   L-Glutamine + 5-[(5-phospho-1-deoxyribulos-1-ylamino)methylideneamino]-1-(5-phosphoribosyl)imidazole-4-carboxamide => 5-Amino-1-(5-Phospho-D-ribosyl)imidazole-4-carboxamide + D-erythro-1-(Imidazol-4-yl)glycerol 3-phosphate + L-Glutamate + H+  (cytosol)
   Genes: CLOINNGCF_964252155_14905

3. Imidazoleglycerol phosphate dehydratase (IGPDH_1), EC 4.2.1.19
   D-erythro-1-(Imidazol-4-yl)glycerol 3-phosphate => H2O + 3-(Imidazol-4-yl)-2-oxopropyl phosphate  (cytosol)
   Genes: CLOINNGCF_964252155_14890

4. Histidinol phosphate transaminase (HSTPTr), EC 2.6.1.9
   L-Glutamate + 3-(Imidazol-4-yl)-2-oxopropyl phosphate <=> 2-Oxoglutarate + L-Histidinol phosphate  (cytosol)
   Genes: CLOINNGCF_964252155_14895

5. Ornithine carbamoyltransferase (OCBT_1), EC 2.1.3.3
   Carbamoyl phosphate + L Ornithine <=> L-Citrulline + H+ + Phosphate  (cytosol)
   Genes: CLOINNGCF_964252155_18785

6. L methionine S oxide reductase  trdrd (METSR_S1), EC 1.8.4.13, 1.8.4.14
   L Methionine S oxide + Reduced thioredoxin => H2O + L-Methionine + Oxidized thioredoxin  (cytosol)
   Genes: CLOINNGCF_964252155_00925 or CLOINNGCF_964252155_07410

7. L methionine S oxide reductase  H2O2 (METSR_S2)
   Hydrogen peroxide + L-Methionine => H2O + L Methionine S oxide  (cytosol)
   Genes: CLOINNGCF_964252155_07410